Glycerophospholipid metabolism in Brachyspira pilosicoli P43/6/78
Subsystem of Path2Models BMID000000142618, a genome-scale metabolic model of Brachyspira pilosicoli P43/6/78. It holds 11 reactions and 9 genes.
The model assigns no subsystems; reactions are grouped by the KEGG pathway of their KEGG reaction, so a group may be only a fragment of its pathway. Arrows are two-way because the pipeline did not curate directions.

reaction | equation | compartment | EC | gene rule | PMID
MNXR2803_i: sn-Glycero-3-phosphoethanolamine glycerophosphohydrolase | H2O + sn-glycero-3-phosphoethanolamine zwitterion ⇌ H(+) + ethanolamine + sn-glycerol 3-phosphate(2-) | intracellular | 3.1.4.2, 3.1.4.46 | BPP43_01170 | -
MNXR6027_i: acyl-CoA:sn-glycerol-3-phosphate 1-O-acyltransferase | CoA + 1-acyl-sn-glycerol 3-phosphate ⇌ acyl-CoA + sn-glycerol 3-phosphate(2-) | intracellular | 2.3.1.15 | BPP43_05435 | -
MNXR7806_i: acyl-CoA:1-acyl-sn-glycerol-3-phosphate 2-O-acyltransferase | a 1,2-diacylglycerol-3-phosphate + CoA ⇌ 1-acyl-sn-glycerol 3-phosphate + acyl-CoA | intracellular | 2.3.1.51 | BPP43_04845 | -
MNXR2438_i: sn-Glycerol-3-phosphate:NAD+ 2-oxidoreductase | H(+) + NADH(2-) + glycerone phosphate ⇌ sn-glycerol 3-phosphate(2-) + NAD(+) | intracellular | 1.1.1.261, 1.1.1.8, 1.1.1.94 | BPP43_01345 | -
MNXR2439_i: sn-Glycerol-3-phosphate:NADP+ 2-oxidoreductase | H(+) + NADPH + glycerone phosphate ⇌ NADP(+) + sn-glycerol 3-phosphate(2-) | intracellular | 1.1.1.261, 1.1.1.94 | BPP43_01345 | -
MNXR55514_i: sn-Glycerol-3-phosphate:(acceptor) 2-oxidoreductase | H(+) + sn-glycerol 3-phosphate(2-) + FAD ⇌ H(+) + FADH2 + glycerone phosphate | intracellular | 1.1.5.3, 1.1.99.5 | BPP43_06735 or BPP43_11115 | -
MNXR2802_i: sn-Glycero-3-phosphocholine glycerophosphohydrolase | H2O + L-alpha-glycerophosphocholine ⇌ H(+) + sn-glycerol 3-phosphate(2-) + choline | intracellular | 3.1.4.2, 3.1.4.46 | BPP43_01170 | -
MNXR1099_i: CDP-diacylglycerol:sn-glycerol-3-phosphate 3-phosphatidyltransferase | H(+) + CMP + 3-(3-sn-phosphatidyl)-sn-glycerol 1-phosphate ⇌ a CDP-diacylglycerol + sn-glycerol 3-phosphate(2-) | intracellular | 2.7.8.5 | BPP43_01285 | -
MNXR5890_i: CTP:phosphatidate cytidyltransferase | H(+) + diphosphate(3-) + a CDP-diacylglycerol ⇌ H(+) + a 1,2-diacylglycerol-3-phosphate + CTP(3-) | intracellular | 2.7.7.41 | BPP43_00390 | -
MNXR59314_i: CDP-diacylglycerol:phosphatidylglycerol 3-phosphatidyltransferase | H(+) + CMP + a cardiolipin ⇌ a CDP-diacylglycerol + sn-glycerol 3-phosphate(2-) | intracellular | 2.7.8.-, 2.7.8.5 | BPP43_10850 | -
MNXR56282_i: R07390 | alditol + a cardiolipin ⇌ 2 sn-glycerol 3-phosphate(2-) | intracellular | 2.7.8.- | BPP43_10850 | -